Pyrimidine synthesis in Proteus mirabilis C05028
Subsystem of AGORA2 Proteus mirabilis C05028, a genome-scale metabolic model of Proteus mirabilis C05028, version 2.01. It holds 23 reactions and 19 genes.
Reactions are grouped by the subsystem they have in other AGORA2 strains.

- 2 ATP + L-glutamine + Water + Bicarbonate => 2 ADP + Carbamoyl phosphate + L-glutamate + 2 proton + hydrogenphosphate in the cytoplasm. Carbamoyl-Phosphate Synthase (Glutamine-Hydrolysing) (EC 6.3.5.5), encoded by 1245027.3.1429_4.peg or 1245027.3.1430_1.peg.
- L-aspartate + Carbamoyl phosphate => N-Carbamoyl-L-aspartate + proton + hydrogenphosphate in the cytoplasm. aspartate carbamoyltransferase (EC 2.1.3.2), encoded by 1245027.3.3101_5.peg.
- (S)-dihydroorotate + Water <=> N-Carbamoyl-L-aspartate + proton in the cytoplasm. Dihydroorotase (EC 3.5.2.3), encoded by 1245027.3.540_6.peg.
- ATP + L-glutamine + Water + UTP => ADP + CTP + L-glutamate + 2 proton + hydrogenphosphate in the cytoplasm. CTP Synthase (Glutamine) (EC 6.3.4.2), encoded by 1245027.3.1607_19.peg.
- (S)-dihydroorotate + Ubiquinone-8 => Orotate + Ubiquinol-8 in the cytoplasm. dihydoorotic acid dehydrogenase (quinone8) (EC 1.3.5.2), encoded by 1245027.3.1937_7.peg.
- Orotate + 5-Phospho-alpha-D-ribose 1-diphosphate => Orotidine 5-phosphate + Diphosphate in the cytoplasm. Orotidine-5-phosphate pyrophosphate phosphoribosyltransferase (EC 2.4.2.10), encoded by 1245027.3.2927_13.peg.
- proton + Orotidine 5-phosphate => Carbon dioxide + UMP in the cytoplasm. Orotidine-5-Phosphate Decarboxylase (EC 4.1.1.23), encoded by 1245027.3.905_14.peg.
- (S)-dihydroorotate + Menaquinone 8 => Menaquinol 8 + Orotate in the cytoplasm. dihydroorotic acid (menaquinone-8) (EC 1.3.5.2), encoded by 1245027.3.1937_7.peg.
- ATP + Uridine => ADP + proton + UMP in the cytoplasm. Uridine Kinase (ATP:Uridine) (EC 2.7.1.213, 2.7.1.48), encoded by D491_RS0110650 or WP_004247591.1.
- Cytidine + dCTP => CMP + dCDP + proton in the cytoplasm. cytidine kinase (dCTP:Cytidine) (EC 2.7.1.48), encoded by D491_RS0110650.
- Cytidine + dUTP => CMP + dUDP + proton in the cytoplasm. cytidine kinase (dUTP:Cytidine) (EC 2.7.1.48), encoded by D491_RS0110650.
- Cytidine + dATP => CMP + dADP + proton in the cytoplasm. cytidine kinase (dATP:Cytidine) (EC 2.7.1.48), encoded by D491_RS0110650.
- Cytidine + dGTP => CMP + dGDP + proton in the cytoplasm. cytidine kinase (dGTP:Cytidine) (EC 2.7.1.48), encoded by D491_RS0110650.
- Cytidine + dTTP => CMP + dTDP + proton in the cytoplasm. cytidine kinase (dTTP:Cytidine) (EC 2.7.1.48), encoded by D491_RS0110650.
- GTP + Uridine => GDP + proton + UMP in the cytoplasm. uridine kinase (GTP:Uridine) (EC 2.7.1.48), encoded by D491_RS0110650 or WP_004247591.1.
- ITP(3-) + Uridine => proton + IDP(3-) + UMP in the cytoplasm. uridine kinase (ITP:Uridine) (EC 2.7.1.48), encoded by D491_RS0110650 or WP_004247591.1.
- Uridine + UTP => proton + UDP + UMP in the cytoplasm. uridine kinase (UTP:Uridine) (EC 2.7.1.48), encoded by D491_RS0110650.
- dCTP + Uridine => dCDP + proton + UMP in the cytoplasm. uridine kinase (dCTP:Uridine) (EC 2.7.1.48), encoded by D491_RS0110650.
- dUTP + Uridine => dUDP + proton + UMP in the cytoplasm. uridine kinase (dUTP:Uridine) (EC 2.7.1.48), encoded by D491_RS0110650.
- dATP + Uridine => dADP + proton + UMP in the cytoplasm. uridine kinase (dATP:Uridine) (EC 2.7.1.48), encoded by D491_RS0110650.
- dGTP + Uridine => dGDP + proton + UMP in the cytoplasm. uridine kinase (dGTP:Uridine) (EC 2.7.1.48), encoded by D491_RS0110650.
- dTTP + Uridine => dTDP + proton + UMP in the cytoplasm. uridine kinase (dTTP:Uridine) (EC 2.7.1.48), encoded by D491_RS0110650.
- alpha-D-Ribose 5-phosphate + uracil <=> Water + Pseudouridine 5-phosphate in the cytoplasm. yUMP synthetase (EC 4.2.1.70), encoded by (D491_RS0102350 and D491_RS0116040) or ((D491_RS0113435 or D491_RS0112755) and D491_RS0109165 and D491_RS0104710 and D491_RS0109395 and D491_RS0109585 and D491_RS0109705).

Genes: 1245027.3.3101_5.peg, 1245027.3.1429_4.peg, 1245027.3.1430_1.peg, 1245027.3.1607_19.peg, 1245027.3.1937_7.peg, 1245027.3.540_6.peg, 1245027.3.905_14.peg, 1245027.3.2927_13.peg, D491_RS0110650, WP_004247591.1, D491_RS0102350, D491_RS0116040, D491_RS0113435, D491_RS0112755, D491_RS0109165, D491_RS0104710, D491_RS0109395, D491_RS0109585, D491_RS0109705